Path2Models BMID000000140248: Selenocompound metabolism
Organism: Streptomyces coelicolor (strain ATCC BAA-471 / A3(2) / M145)
13 reactions and 14 genes.
The model assigns no subsystems; reactions are grouped by the KEGG pathway of their KEGG reaction, so a group may be only a fragment of its pathway. Arrows are two-way because the pipeline did not curate directions.

1. Hydrogen selenide:NADP+ oxidoreductase (MNXR15372_i), EC 1.8.1.2, 1.8.1.9
   2 H(+) + 3 H2O + 3 NADP(+) + hydrogen selenide ⇌ 5 H(+) + selenous acid + 3 NADPH  (intracellular)
   Genes: SCO3890 or SCO6834 or SCO7298
   KEGG R03596

2. L-selenocysteine selenide-lyase (L-alanine-forming) (MNXR57189_i), EC 4.4.1.16
   H(+) + L-alanine zwitterion + an oxidized electron acceptor + hydrogen selenide ⇌ AH2 + L-selenocysteine zwitterion  (intracellular)
   Genes: SCO1921
   KEGG R03599

3. O-phosphorylhomoserine:selenocysteine Se-(3-amino-3-carboxypropyl)transferase (MNXR15849_i), EC 2.5.1.-, 2.5.1.48
   H(+) + O-phosphonato-L-homoserine(2-) + L-selenocysteine zwitterion ⇌ H(+) + L-selenocystathionine + phosphate  (intracellular)
   Genes: SCO4958
   KEGG R04944

4. O4-succinyl-L-homoserine:L-selenocysteine Se-(3-amino-3-carboxypropyl)transferase (MNXR11613_i), EC 2.5.1.48
   H(+) + L-selenocystathionine + succinate(2-) ⇌ L-selenocysteine zwitterion + O-succinyl-L-homoserinate(1-)  (intracellular)
   Genes: SCO4958
   KEGG R04946

5. Selenocystathionine L-homocysteine-lyase (deaminating) (MNXR15847_i), EC 4.4.1.8
   2 H(+) + NH4(+) + pyruvate + selenohomocysteine ⇌ 2 H(+) + L-selenocystathionine + H2O  (intracellular)
   Genes: SCO0435 or SCO0731
   KEGG R04941

6. ATP:selenate adenylyltransferase (MNXR55908_i), EC 2.7.7.4
   2 H(+) + selenic acid + ATP ⇌ 2 H(+) + diphosphate(3-) + adenosine 5'-phosphoselenate  (intracellular)
   Genes: SCO6097 or SCO6098
   KEGG R04929

7. Selenomethionine:tRNAMet ligase (AMP-forming) (MNXR59708_i), EC 6.1.1.10
   diphosphate(3-) + AMP + Sem-tRNA(Met) ⇌ L-selenomethionine + ATP + tRNA(Met)  (intracellular)
   Genes: SCO3792 or SCO6436
   KEGG R04773

8. Selenomethionine methanethiol-lyase (deaminating) (MNXR59707_i), EC 4.4.1.1, 4.4.1.11
   NH4(+) + 2-oxobutanoate + methylselenol ⇌ L-selenomethionine + H2O  (intracellular)
   Genes: SCO3920
   KEGG R04770

9. 5-methyltetrahydropteroyltri-L-glutamate:L-selenohomocysteine Se-methyltransferase (MNXR61122_i), EC 2.1.1.13, 2.1.1.14
   5 H(+) + L-selenomethionine + tetrahydropteroyltri-L-glutamate(4-) ⇌ 5 H(+) + selenohomocysteine + 5-methyltetrahydropteroyltri-L-glutamate(4-)  (intracellular)
   Genes: SCO0985 or SCO1657
   KEGG R09365

10. Se-methyl-L-selenocysteine methaneselenol-lyase (deaminating; pyruvate-forming) (MNXR61123_i), EC 4.4.1.16
   H2O + Se-methyl-L-selenocysteine zwitterion ⇌ NH4(+) + pyruvate + methylselenol  (intracellular)
   Genes: SCO1921
   KEGG R09366

11. methaneselenol:NADP+ oxidoreductase (MNXR61128_i), EC 1.8.1.9
   2 H2O + 2 NADP(+) + methylselenol ⇌ 2 H(+) + Methylselenic acid + 2 NADPH  (intracellular)
   Genes: SCO3890 or SCO6834 or SCO7298
   KEGG R09372

12. selenophosphate:L-seryl-tRNASec selenium transferase (MNXR55909_i), EC 2.9.1.1
   H(+) + phosphate + L-selenocysteinyl-tRNA(Sec) ⇌ selenophosphate + L-seryl-tRNA(Sec)  (intracellular)
   KEGG R08219

13. ATP:selenide, water phosphotransferase (MNXR4805_i), EC 2.7.9.3
   H2O + ATP + hydrogen selenide ⇌ H(+) + selenophosphate + AMP + phosphate  (intracellular)
   KEGG R03595

Genes: SCO3890, SCO6834, SCO7298, SCO3792, SCO6436, SCO3920, SCO4958, SCO1921, SCO6097, SCO6098, SCO0435, SCO0731, SCO0985, SCO1657